AGORA2 Acinetobacter junii NIPH 182: Alanine and aspartate metabolism
Organism: Acinetobacter junii NIPH 182
10 reactions and 18 genes.

- L-alanine <-> D-alanine in the cytosol. Alanine Racemase (EC 5.1.1.1), encoded by 1217665.3.2207.peg or 1217665.3.2713.peg.
- 2 D-alanine + ATP -> ADP + D-Alanyl-D-alanine + H+ + phosphate in the cytosol. D-alanine--D-alanine ligase (EC 6.3.2.4), no gene assigned.
- D-alanine + FAD + H2O -> FADH2 + Ammonium + Pyruvate in the cytosol. D-Amino acid dehydrogenase (EC 1.4.99.1), encoded by F949_RS13835 or F949_RS10005 or WP_004956766.1.
- N-acetyl-L-aspartate(2-) + H2O -> Acetate + L-aspartate in the cytosol. N-Acetyl-L-Aspartate Amidohydrolase (EC 3.5.1.15), encoded by F949_RS02440 or WP_004951129.1.
- L-aspartate + ATP + L-citrulline -> AMP + N(omega)-(L-Arginino)succinate + H+ + Diphosphate in the cytosol. Argininosuccinate Synthase (EC 6.3.4.5), encoded by 1217665.3.1410_23.peg.
- N(omega)-(L-Arginino)succinate <-> L-arginine + Fumarate in the cytosol. Argininosuccinate Lyase (EC 4.3.2.1), encoded by 1217665.3.1362_25.peg or 1217665.3.2864_26.peg.
- L-aspartate + ATP + L-glutamine + H2O -> AMP + L-asparagine + L-glutamate + H+ + Diphosphate in the cytosol. Asparagine Synthase (Glutamine-Hydrolysing) (EC 6.3.5.4), no gene assigned.
- L-asparagine + H2O -> L-aspartate + Ammonium in the cytosol. L-Asparagine Amidohydrolase / Cyanoamino Acid Metabolism / Nitrogen Metabolism Ec:3.5.1.1 Ec:3.5.1.38, encoded by 1217665.3.2083_15.peg or 1217665.3.3030_15.peg.
- L-aspartate -> Fumarate + Ammonium in the cytosol. L-aspartase (EC 4.3.1.1), encoded by WP_004912797.1 or F949_RS12690.
- 2-Oxoglutarate + L-aspartate <-> L-glutamate + Oxaloacetate in the cytosol. Aspartate Transaminase (EC 2.6.1.1), encoded by 1217665.3.1480.peg or 1217665.3.2081.peg or 1217665.3.448.peg or 1217665.3.494.peg.

Genes: 1217665.3.2207.peg, 1217665.3.2713.peg, 1217665.3.1362_25.peg, 1217665.3.2864_26.peg, 1217665.3.1410_23.peg, WP_004912797.1, F949_RS12690, 1217665.3.1480.peg, 1217665.3.2081.peg, 1217665.3.448.peg, 1217665.3.494.peg, F949_RS13835, F949_RS10005, WP_004956766.1, F949_RS02440, WP_004951129.1, 1217665.3.2083_15.peg, 1217665.3.3030_15.peg